Faecalibacterium prausnitzii A2 165 (maitevs/proyecto_redes): Alternate Carbon Metabolism
Organism: Faecalibacterium prausnitzii
46 reactions and 52 genes.
The model file names no subsystems; reactions are grouped by the subsystem or pathway that their identifiers have in BiGG, VMH, KEGG or MetaCyc, so a group may be only a fragment of its pathway.

- H2O + Trehalose → 2 D-glucose in the cytosol. Alpha, Alpha-Trehalase (EC 3.2.1.28), encoded by g.1372.peg.2727.
- D-glucose ⇌ D-Fructose in the cytosol. Xylose isomerase (EC 5.3.1.5), encoded by g.1372.peg.148.
- ATP-energy + D-Fructose → ADP + D-Fructose 6-phosphate + H+ in the cytosol. Hexokinase (D-Fructose:ATP) (EC 2.7.1.1, 2.7.1.4), no gene assigned.
- 5-Dehydro-D-gluconate + H+ + NADPH ⇌ D-gluconate + NADP+ in the cytosol. 5-dehydro-D-gluconate reductase (EC 1.1.1, 1.1.1.69), encoded by g.1372.peg.2526.
- N-acetylneuraminate → N-acetyl-D-mannosamine + Pyruvate in the cytosol. N-Acetylneuraminate lyase (EC 4.1.3.3), encoded by g.1372.peg.684 or g.1372.peg.684.
- N-acetyl-D-mannosamine + ATP-energy → N-acetyl-D-mannosamine 6-phosphate(2-) + ADP + H+ in the cytosol. N-Acetyl-D-Mannosamine Kinase (EC 2.7.1.60), no gene assigned.
- N-acetyl-D-mannosamine 6-phosphate(2-) ⇌ N-acetyl-D-glucosamine 6-phosphate(2-) in the cytosol. N-acetylmannosamine 6-phosphate epimerase (EC 5.1.3.9), encoded by g.1372.peg.807.
- N-acetyl-D-glucosamine 6-phosphate(2-) + H2O → Acetate + D-Glucosamine 6-phosphate in the cytosol. N-Acetylglucosamine-6-Phosphate Deacetylase (EC 3.5.1.25), encoded by g.1372.peg.577 or g.1372.peg.725.
- D-Glucosamine 6-phosphate + H2O → D-Fructose 6-phosphate + Ammonium in the cytosol. Glucosamine-6-Phosphate Deaminase (EC 3.5.99.6), encoded by g.1372.peg.849.
- H2O + Sucrose 6-phosphate → D-Fructose + D-Glucose 6-phosphate in the cytosol. Beta-fructofuranosidase (EC 3.2.1.26), encoded by g.1372.peg.1467.
- D-Glucose 1-phosphate ⇌ D-Glucose 6-phosphate in the cytosol. Phosphoglucomutase (EC 5.4.2.2, 5.4.2.5, 5.4.2.8), no gene assigned.
- H2O + Melibiose → D-Galactose + D-glucose in the cytosol. A-galactosidase (melibiose) (EC 3.2.1.22), encoded by g.1372.peg.924 or g.1372.peg.1234.
- H2O + Lactose → D-Galactose + D-glucose in the cytosol. B-galactosidase (EC 3.2.1.108, 3.2.1.23), encoded by (g.1372.peg.416 or g.1372.peg.2325 or g.1372.peg.2754 or g.1372.peg.2141 or g.1372.peg.273 or g.1372.peg.2128 or g.1372.peg.1614) or (g.1372.peg.416 or g.1372.peg.2754 or g.1372.peg.2325 or g.1372.peg.2141 or g.1372.peg.273 or g.1372.peg.2128 or g.1372.peg.1614).
- H+ + (S)-lactaldehyde + NADH ⇌ (S)-propane-1,2-diol + NAD+ in the cytosol. Lacaldehyde reductase (S-propane-1,2-diol forming) (EC 1.1.1.77), encoded by g.1372.peg.515 or g.1372.peg.515.
- Aldehydo-D-xylose ⇌ D-xylulose in the cytosol. Xylose isomerase (EC 5.3.1.5), encoded by g.1372.peg.148.
- D-ribulose 5-phosphate(2-) ⇌ D-Arabinose 5-phosphate in the cytosol. Arabinose-5-phosphate isomerase (EC 5.3.1.13), encoded by g.1372.peg.2088.
- Glycerol 3-phosphate + NADP+ → Dihydroxyacetone phosphate + H+ + NADPH in the cytosol. Glycerol-3-phosphate dehydrogenase (NADP) (EC 1.1.1.94), encoded by g.1372.peg.2268 or g.1372.peg.2268.
- Dihydroxyacetone phosphate + H2O → Glycerone + phosphate in the cytosol. Alkaline Phosphatase (EC 3.1.3, 3.1.3.1, 3.1.3.2), encoded by g.1372.peg.1056.
- Alpha-D-ribose 1-phosphate ⇌ Alpha-D-ribose 5-phosphate in the cytosol. Phosphopentomutase (EC 5.4.2, 5.4.2.2, 5.4.2.7), encoded by g.1372.peg.2051.
- UDPglucose ⇌ UDP-D-galactose(2-) in the cytosol. UDPglucose 4-Epimerase (EC 5.1.3.2), encoded by g.1372.peg.2441 or g.1372.peg.1707.
- D-galactopyranose 1-phosphate + UDPglucose ⇌ D-Glucose 1-phosphate + UDP-D-galactose(2-) in the cytosol. UDPglucose-Hexose-1-Phosphate Uridylyltransferase (EC 2.7.7.12), no gene assigned.
- Arbutin 6-phosphate + H2O → D-Glucose 6-phosphate + Hydroquinone in the cytosol. Arbutin 6-phosphate glucohydrolase (EC 3.2.1.86), encoded by g.1372.peg.2744 or g.1372.peg.2237.
- D-Altronate → 2-Dehydro-3-deoxy-D-gluconate + H2O in the cytosol. Altronate hydrolase (EC 4.2.1.7), no gene assigned.
- 2-Dehydro-3-deoxy-D-gluconate + ATP-energy → 2-Dehydro-3-deoxy-D-gluconate 6-phosphate + ADP + H+ in the cytosol. 2-dehydro-3-deoxygluconokinase (EC 2.7.1.178, 2.7.1.45), no gene assigned.
- Maltose + Maltotriose → D-glucose + Maltotetraose in the cytosol. Amylomaltase (maltotriose) (EC 2.4.1.25), encoded by g.1372.peg.1121 or g.1372.peg.834.
- Maltose + Maltotetraose → D-glucose + Maltopentaose in the cytosol. Amylomaltase (maltotetraose) (EC 2.4.1.25), encoded by g.1372.peg.1121 or g.1372.peg.834.
- Maltose + Maltopentaose → D-glucose + Maltohexaose in the cytosol. Amylomaltase (maltopentaose) (EC 2.4.1.25), encoded by g.1372.peg.834 or g.1372.peg.1121.
- Maltose + Maltohexaose → D-glucose + Maltoheptaose in the cytosol. Amylomaltase (maltohexaose) (EC 2.4.1.25), encoded by g.1372.peg.834 or g.1372.peg.1121.
- 6-Phospho-beta-D-glucosyl-(1,4)-D-glucose + H2O → D-Glucose 6-phosphate + D-glucose in the cytosol. 6-phospho-beta-glucosidase, encoded by (g.1372.peg.2237 or g.1372.peg.2744) or (g.1372.peg.2237 or g.1372.peg.2744).
- D-Galactarate → 5-Dehydro-4-deoxy-D-glucarate + H2O in the cytosol. Galactarate dehydratase (EC 4.2.1.42), encoded by g.1372.peg.1077.
- D-glucuronate ⇌ D-Fructuronate in the cytosol. Glucuronate isomerase (D-glucuronate) (EC 5.3.1.12), encoded by g.1372.peg.2071.
- D-Mannonate + NAD+ ⇌ D-Fructuronate + H+ + NADH in the cytosol. Mannonate oxidoreductase (EC 1.1.1.57), encoded by g.1372.peg.877 or g.1372.peg.2688.
- D-Galacturonate ⇌ D-Tagaturonate in the cytosol. Glucuronate isomerase (D-galacturonate) (EC 5.3.1.12), encoded by g.1372.peg.2071.
- D-Altronate + NAD+ ⇌ H+ + NADH + D-Tagaturonate in the cytosol. Tagaturonate reductase (EC 1.1.1.58), encoded by g.1372.peg.2396.
- Acetyl-CoA + Maltose ⇌ Acetyl-maltose + CoA in the cytosol. Maltose O-acetyltransferase (EC 2.3.1.79), encoded by g.1372.peg.1213.
- D-Mannonate → 2-Dehydro-3-deoxy-D-gluconate + H2O in the cytosol. D-mannonate hydrolyase (EC 4.2.1.8), encoded by g.1372.peg.2304.
- 2-Oxobutanoate + CoA → Formate + Propionyl-CoA in the cytosol. 2-Oxobutanoate formate lyase (EC 2.3.1, 2.3.1.54), encoded by g.1372.peg.1335.
- phosphate + Propionyl-CoA → CoA + Propanoyl phosphate in the cytosol. Phosphate acetyltransferase (EC 2.3.1.222, 2.3.1.8), encoded by g.1372.peg.2411.
- ADP + Propanoyl phosphate ⇌ ATP-energy + Propionate in the cytosol. Propionate kinase (EC 2.7.2.15), encoded by g.1372.peg.1864.
- ATP-energy + D-Fructose 1-phosphate → ADP + D-Fructose 1,6-bisphosphate + H+ in the cytosol. Fructose-1-phosphate kinase (EC 2.7.1.56), encoded by 411483.3.peg.855.
- ATP-energy + D-Tagatose 6-phosphate → ADP + H+ + D-Tagatose 1,6-biphosphate in the cytosol. Phosphofructokinase (EC 2.7.1.11, 2.7.1.144, 2.7.1.56), encoded by (unknown gene and g.1372.peg.2078) or (g.1372.peg.891 or g.1372.peg.1556 or g.1372.peg.389) or (g.1372.peg.2762 or g.1372.peg.2).
- ATP-energy + D-ribose → ADP + H+ + Alpha-D-ribose 5-phosphate in the cytosol. Ribokinase (EC 2.7.1.15), encoded by g.1372.peg.785.
- ATP-energy + 2-deoxy-D-ribose → 2-deoxy-D-ribose 5-phosphate(2-) + ADP + H+ in the cytosol. Deoxyribokinase (EC 2.7.1.15), encoded by g.1372.peg.785.
- 2-phosphonatoglycolate(3-) + H2O → Glycolate + phosphate in the cytosol. Phosphoglycolate Phosphatase (EC 3.1.3.18), encoded by g.1372.peg.201 or g.1372.peg.1924.
- L-tartrate → H2O + Oxaloacetate in the cytosol. L(+)-tartrate dehydratase (EC 4.2.1.32), encoded by g.1372.peg.1418 or g.1372.peg.1839.
- Gamma-glutamyl-gamma-butyraldehyde + H2O + NADP+ ⇌ Gamma-glutamyl-gamma aminobutyric acid + 2 H+ + NADPH in the cytosol. Gamma-glutamyl-gamma aminobutyric acid dehydrogenase (EC 1.2.1.-), encoded by g.1372.peg.117.